Two-component system - Lactococcus lactis subsp. cremoris MG1363
KEGG pathway llm02020
Organism: Lactococcus lactis subsp. cremoris MG1363 (Prokaryotes > Bacteria > Bacilli > Lactococcus)
Derived from the reference map by orthology, which does not show that the pathway is active here.
Class: Environmental Information Processing > Signal transduction

Two-component signal transduction systems enable bacteria to sense, respond, and adapt to changes in their environment or in their intracellular state. Each two-component system consists of a sensor protein-histidine kinase (HK) and a response regulator (RR). In the prototypical two-component pathway, the sensor HK phosphorylates its own conserved His residue in response to a signal(s) in the environment. Subsequently, the phosphoryl group of HK is transferred onto a specific Asp residue on the RR. The activated RR can then effect changes in cellular physiology, often by regulating gene expression. Two-component pathways thus often enable cells to sense and respond to stimuli by inducing changes in transcription.

Interactions and regulation (reference wiring, genes placed by orthology):
  Bacitracin/Ramoplanin A2/Vancomycin is linked to kinD (relation type not given).
  kinD activates llrD by phosphorylation.
  llrD induces expression of kinD and llrD.
  kinC activates llrC by phosphorylation.
  Bacitracin is linked to llmg_1932 [braD] (relation type not given).
  kinG activates llrG by phosphorylation.
  llrG induces expression of llmg_1932 [braD].
  kinF inhibits llrF.
  llrF induces expression of llrF and kinF.
  kinA activates llrA by phosphorylation.

Genes:
  pstE (llmg_1900): phosphate transport substrate binding protein pstE [K02040]
  pstF (llmg_1901): phosphate transport substrate binding protein pstF [K02040]
  htrA (llmg_2419): housekeeping protease [K04771; EC 3.4.21.107]
  kinC (llmg_0413): sensor histidine kinase [K07652; EC 2.7.13.3]
  llrC (llmg_0414): two-component system regulator [K07668]
  dnaA (llmg_0001): replication initiation protein DnaA [K02313]
  llmg_1932: Sulfate/thiosulfate import ATP-binding protein cysA [K19083]
  kinG (llmg_1928): sensor histidine kinase [K19081; EC 2.7.13.3]
  llrG (llmg_1929): response regulator [K19082]
  dltA (llmg_1219): D-alanine-activating enzyme [K03367; EC 6.1.1.13]
  dltB (llmg_1220): protein dltB (Basic membrane protein) (BMP) [K03739]
  dltC (llmg_1221): D-alanyl carrier protein [K14188; EC 6.1.1.13]
  dltD (llmg_1222): D-alanine transfer protein DltD [K03740]
  kinF (llmg_0748): Sensor protein kinase kinF [K14982; EC 2.7.13.3]
  llrF (llmg_0747): two-component system regulator llrF [K14983]
  dacB (llmg_1578): DacB protein [K07260; EC 3.4.17.14]
  kinA (llmg_0909): sensor protein kinase kinA [K18940; EC 2.7.13.3]
  llrA (llmg_0908): two-component system regulator llrA [K18941]
  mleP (llmg_1637): malate transporter [K11616]
  comX (llmg_2427): competence regulator ComX [K12296]
  oxlT (llmg_0666): Oxalate/Formate Antiporter [K08177]
  llmg_0018: similar to Beta-lactamase A [K01467; EC 3.5.2.6]
  kinD (llmg_1649): Sensor protein kinase kinD [K11617; EC 2.7.13.3]
  llrD (llmg_1648): two-component system regulator llrD [K11618]
  glnB (llmg_0911): nitrogen regulatory protein P-II [K04751]
  glnA (llmg_2484): GlnA protein [K01915; EC 6.3.1.2]
  thiL (llmg_0930): ThiL protein [K00626; EC 2.3.1.9]
  cydA (llmg_1864): cytochrome bd-I ubiquinol oxidase subunit I [K00425; EC 7.1.1.7]
  cydB (llmg_1863): cytochrome d ubiquinol oxidase, subunit II [K00426; EC 7.1.1.7]
  ptpL (llmg_2486): protein-tyrosine phosphatase [K25307; EC 3.1.3.48]
